A KEGG organism pathway
Organism: Aureimonas sp. AU20 (Prokaryotes > Bacteria > Alphaproteobacteria > Aureimonas)
Projected from a reference pathway through KEGG orthologs, so not all of it need apply to this organism.

## Reactions
5-Oxopentanoate <=> Glutarate. 5-Oxopentanoate + NAD+ + H2O <=> Glutarate + NADH + H+ (R02401, EC 1.2.1.20). Catalysed by succinate-semialdehyde dehydrogenase / glutarate-semialdehyde dehydrogenase: gabD (M673_08020), M673_21230.
Glutaryl-CoA => Crotonoyl-CoA. Glutaryl-CoA + Electron-transferring flavoprotein <=> Crotonoyl-CoA + Reduced electron-transferring flavoprotein + CO2 (R02488, EC 1.3.8.6). Catalysed by glutaryl-CoA dehydrogenase: M673_19060.
Crotonoyl-CoA => (S)-3-Hydroxybutanoyl-CoA. (S)-3-Hydroxybutanoyl-CoA <=> Crotonoyl-CoA + H2O (R03026, EC 4.2.1.17). Catalysed by 3-hydroxyacyl-CoA dehydrogenase / enoyl-CoA hydratase / 3-hydroxybutyryl-CoA epimerase: M673_09575, M673_14395.
(S)-3-Hydroxybutanoyl-CoA <=> Acetoacetyl-CoA. (S)-3-Hydroxybutanoyl-CoA + NAD+ <=> Acetoacetyl-CoA + NADH + H+ (R01975, EC 1.1.1.35). Catalysed by 3-hydroxyacyl-CoA dehydrogenase / enoyl-CoA hydratase / 3-hydroxybutyryl-CoA epimerase: M673_09575, M673_14395.
Acetoacetyl-CoA => Acetyl-CoA. 2 Acetyl-CoA <=> CoA + Acetoacetyl-CoA (R00238, EC 2.3.1.9). Catalysed by acetyl-CoA C-acetyltransferase: M673_05585, M673_09570, M673_14385, M673_22565.
Delta1-Piperideine-2-carboxylate => L-Pipecolate. L-Pipecolate + NADP+ <=> Delta1-Piperideine-2-carboxylate + NADPH + H+ (R02203, EC 1.5.1.21). Catalysed by delta1-piperideine-2-carboxylate reductase: M673_01880.
L-Pipecolate => (S)-2,3,4,5-Tetrahydropyridine-2-carboxylate. (S)-2,3,4,5-Tetrahydropyridine-2-carboxylate <=> L-Pipecolate (R08414). Catalysed by L-pipecolate oxidase: M673_05905.
L-2-Aminoadipate 6-semialdehyde <=> L-2-Aminoadipate (R13037). Catalysed by L-aminoadipate-semialdehyde dehydrogenase: M673_05900, M673_20460.
2-Oxoadipate => (R)-2-Hydroxyglutarate. 2-Oxoadipate + Oxygen <=> (R)-2-Hydroxyglutarate + CO2 (R13011, EC 1.13.11.93). Catalysed by 2-oxoadipate dioxygenase/decarboxylase: M673_05910, M673_20470.
[Dihydrolipoyllysine-residue succinyltransferase] S-glutaryldihydrolipoyllysine => Glutaryl-CoA. Glutaryl-CoA + Enzyme N6-(dihydrolipoyl)lysine <=> CoA + [Dihydrolipoyllysine-residue succinyltransferase] S-glutaryldihydrolipoyllysine (R02571, EC 2.3.1.61). Catalysed by 2-oxoglutarate dehydrogenase E2 component (dihydrolipoamide succinyltransferase): M673_02460.
Enzyme N6-(dihydrolipoyl)lysine => Enzyme N6-(lipoyl)lysine. Enzyme N6-(dihydrolipoyl)lysine + NAD+ <=> Enzyme N6-(lipoyl)lysine + NADH + H+ (R07618, EC 1.8.1.4). Catalysed by dihydrolipoyl dehydrogenase: M673_02475, M673_11275.
L-Lysine <=> (3S)-3,6-Diaminohexanoate (R00461, EC 5.4.3.2). Catalysed by lysine 2,3-aminomutase: M673_16165.
D-Lysine <=> 6-Amino-2-oxohexanoate. D-Lysine + 2-Oxo acid <=> 6-Amino-2-oxohexanoate + D-Amino acid (R02851, EC 2.6.1.21). Catalysed by D-alanine transaminase: M673_13215.
4-Trimethylammoniobutanal => 4-Trimethylammoniobutanoate. 4-Trimethylammoniobutanal + NAD+ + H2O <=> 4-Trimethylammoniobutanoate + NADH + H+ (R03283, EC 1.2.1.3). Catalysed by aldehyde dehydrogenase (NAD+): M673_04135, M673_06745, M673_08015.

This pathway is Lysine degradation - Aureimonas sp. AU20.
KEGG pathway aua00310
Class: Metabolism > Amino acid metabolism
